Path2Models BMID000000140541: Nicotinate and nicotinamide metabolism
Organism: Baumannia cicadellinicola subsp. Homalodisca coagulata
11 reactions and 12 genes.
The model assigns no subsystems; reactions are grouped by the KEGG pathway of their KEGG reaction, so a group may be only a fragment of its pathway. Arrows are two-way because the pipeline did not curate directions.

1. L-aspartate:oxygen oxidoreductase (MNXR55085_i), EC 1.4.3.16
   H(+) + hydrogen peroxide + Iminoaspartate <-> dioxygen + L-aspartate(1-)  (intracellular)
   Genes: BCI_0614 or MetaCyc_GI6Q_614_MONOMER

2. L-aspartate:NADP+ oxidoreductase (deaminating) (MNXR60407_i), EC 1.4.1.21
   H(+) + H(+) + Iminoaspartate + NADPH <-> L-aspartate(1-) + NADP(+)  (intracellular)
   Genes: BCI_0614

3. L-aspartate:NAD+ oxidoreductase (deaminating) (MNXR55081_i), EC 1.4.1.21
   H(+) + H(+) + NADH(2-) + Iminoaspartate <-> L-aspartate(1-) + NAD(+)  (intracellular)
   Genes: BCI_0614

4. deamido-NAD+:ammonia ligase (AMP-forming) (MNXR3769_i), EC 6.3.1.5, 6.3.5.1
   H(+) + diphosphate(3-) + AMP + NAD(+) <-> NH4(+) + ATP + deamido-NAD(2-)  (intracellular)
   Genes: BCI_0288 or MetaCyc_GI6Q_288_MONOMER

5. ATP:nicotinamide-nucleotide adenylyltransferase (MNXR3836_i), EC 2.7.7.1, 2.7.7.18
   H(+) + nicotinate beta-D-ribonucleotide + ATP <-> diphosphate(3-) + deamido-NAD(2-)  (intracellular)
   Genes: BCI_0234 or MetaCyc_GI6Q_234_MONOMER

6. Deamido-NAD+:L-glutamine amido-ligase (AMP-forming) (MNXR33034_i), EC 6.3.1.5, 6.3.5.1
   H2O + ATP + deamido-NAD(2-) + L-glutamine zwitterion <-> H(+) + diphosphate(3-) + AMP + NAD(+) + L-glutamate  (intracellular)
   Genes: BCI_0288 or MetaCyc_GI6Q_288_MONOMER

7. ATP:nicotinamide-nucleotide adenylyltransferase (MNXR3827_i), EC 2.7.7.1, 2.7.7.18
   H(+) + ATP + beta-nicotinamide D-ribonucleotide <-> diphosphate(3-) + NAD(+)  (intracellular)
   Genes: BCI_0234

8. ATP:NAD+ 2'-phosphotransferase (MNXR3759_i), EC 2.7.1.23
   H(+) + NADP(+) + ADP <-> ATP + NAD(+)  (intracellular)
   Genes: BCI_0611 or MetaCyc_GI6Q_611_MONOMER

9. NADPH:NAD+ oxidoreductase (MNXR3771_i), EC 1.6.1.1, 1.6.1.2
   NADPH + NAD(+) <-> NADH(2-) + NADP(+)  (intracellular)
   Genes: BCI_0611

10. Nicotinate-nucleotide:pyrophosphate phosphoribosyltransferase (carboxylating) (MNXR55770_i), EC 2.4.2.19
   2 H(+) + 5-phosphoribosyl diphosphate + quinolinate(2-) <-> diphosphate(3-) + CO(2) + nicotinate beta-D-ribonucleotide  (intracellular)
   Genes: BCI_0513 or MetaCyc_GI6Q_513_MONOMER

11. glycerone phosphate:iminosuccinate alkyltransferase (cyclizing) (MNXR55871_i), EC 2.5.1.72
   Iminoaspartate + glycerone phosphate <-> 2 H2O + quinolinate(2-) + phosphate  (intracellular)
   Genes: BCI_0102 or MetaCyc_GI6Q_102_MONOMER

Genes: BCI_0614, MetaCyc_GI6Q_614_MONOMER, BCI_0102, MetaCyc_GI6Q_102_MONOMER, BCI_0513, MetaCyc_GI6Q_513_MONOMER, BCI_0234, MetaCyc_GI6Q_234_MONOMER, BCI_0288, MetaCyc_GI6Q_288_MONOMER, BCI_0611, MetaCyc_GI6Q_611_MONOMER